Pathway: Glycerolipid metabolism - Serratia sp. FGI94
KEGG pathway smaf00561
Organism: Serratia sp. FGI94 (Prokaryotes > Bacteria > Enterobacteria > Serratia)
Genes are placed on KEGG's reference pathway by orthology. The organism may not use every step.
Class: Metabolism > Lipid metabolism

Reactions
  sn-Glycerol 3-phosphate => 1-Acyl-sn-glycerol 3-phosphate. sn-Glycerol 3-phosphate + Acyl-CoA <=> 1-Acyl-sn-glycerol 3-phosphate + CoA (R00851, EC 2.3.1.15). Catalysed by glycerol-3-phosphate O-acyltransferase: D781_4194.
  1-Acyl-sn-glycerol 3-phosphate => Phosphatidate. Phosphatidate + CoA <=> 1-Acyl-sn-glycerol 3-phosphate + Acyl-CoA (R02241, EC 2.3.1.51). Catalysed by 1-acyl-sn-glycerol-3-phosphate acyltransferase: D781_3988.
  Glycerol => sn-Glycerol 3-phosphate. ATP + Glycerol <=> ADP + sn-Glycerol 3-phosphate (R00847, EC 2.7.1.30). Catalysed by glycerol kinase: D781_3887, D781_4466.
  Acyl phosphate + sn-Glycerol 3-phosphate => 1-Acyl-sn-glycerol 3-phosphate. Acyl phosphate + sn-Glycerol 3-phosphate <=> 1-Acyl-sn-glycerol 3-phosphate + Orthophosphate (R12241, EC 2.3.1.275). Catalysed by acyl phosphate:glycerol-3-phosphate acyltransferase: D781_4018.
  1,2-Diacyl-sn-glycerol => Phosphatidate. ATP + 1,2-Diacyl-sn-glycerol <=> ADP + Phosphatidate (R02240, EC 2.7.1.107). Catalysed by diacylglycerol kinase (ATP): D781_4193.
  Digalactosyl-diacylglycerol => 1,2-Diacyl-3-beta-D-galactosyl-sn-glycerol. Digalactosyl-diacylglycerol + H2O <=> 1,2-Diacyl-3-beta-D-galactosyl-sn-glycerol + D-Galactose (R04470, EC 3.2.1.22). Catalysed by alpha-galactosidase: D781_0653.
  Glycerone => Glycerone phosphate. Phosphoenolpyruvate + Glycerone <=> Pyruvate + Glycerone phosphate (R01012, EC 2.7.1.121). Catalysed by phosphoenolpyruvate---glycerone phosphotransferase subunit DhaK: D781_3255, D781_4003; phosphoenolpyruvate---glycerone phosphotransferase subunit DhaL: D781_3254, D781_4002; phosphoenolpyruvate---glycerone phosphotransferase subunit DhaM: D781_4001.
  D-Glycerate => 2-Phospho-D-glycerate. D-Glycerate + ATP <=> 2-Phospho-D-glycerate + ADP (R08572, EC 2.7.1.165). Catalysed by glycerate 2-kinase: D781_0750, D781_1065.
  Glycerol <=> D-Glyceraldehyde. Glycerol + NADP+ <=> D-Glyceraldehyde + NADPH + H+ (R01041, EC 1.1.1.2). Catalysed by alcohol dehydrogenase (NADP+): D781_2288, D781_4171.
  Acyl-[acyl-carrier protein] => Acyl phosphate. Acyl-[acyl-carrier protein] + Orthophosphate <=> Acyl phosphate + Acyl-carrier protein (R12240, EC 2.3.1.274). Catalysed by phosphate acyltransferase: D781_1813.
